NAD metabolism in Helicobacter pylori UM037
Subsystem of AGORA2 Helicobacter pylori UM037, a genome-scale metabolic model of Helicobacter pylori UM037, version 2.01. It holds 15 reactions and 10 genes.
Reactions are grouped by the subsystem they have in other AGORA2 strains.

1. L-aspartate oxidase (ASPO5), EC 1.4.3.16
   L-aspartate + Fumarate => H+ + Iminoaspartate + Succinate  (cytoplasm)

2. quinolinate synthase (QULNS), EC 4.1.99.-
   Dihydroxyacetone phosphate + Iminoaspartate => 2 H2O + phosphate + quinolinate(2-)  (cytoplasm)
   Genes: 1321939.6.339.peg

3. Nicotinate-Nucleotide Diphosphorylase (Carboxylating) (NNDPR), EC 2.4.2.19
   2 H+ + 5-Phospho-alpha-D-ribose 1-diphosphate + quinolinate(2-) => CO2 + Nicotinate D-ribonucleotide + Diphosphate  (cytoplasm)
   Genes: 1321939.6.340.peg

4. Nicotinate-Nucleotide Adenylyltransferase (NNATr), EC 2.7.7.1, 2.7.7.18
   ATP + H+ + Nicotinate D-ribonucleotide => Deamino-NAD+ + Diphosphate  (cytoplasm)
   Genes: 1321939.6.362_4.peg

5. NAD synthase (nh3) (NADS1), EC 6.3.1.5, 6.3.5.1
   ATP + Deamino-NAD+ + Ammonium => AMP + H+ + NAD+ + Diphosphate  (cytoplasm)
   Genes: 1321939.6.674.peg

6. Deamino-NAD+ Nucleotidohydrolase (r0584), EC 3.6.1.9
   Deamino-NAD+ + H2O <=> AMP + 2 H+ + Nicotinate D-ribonucleotide  (cytoplasm)
   Genes: WP_015644176.1

7. Nicotinate-nucleotide dimethylbenzimidazole phosphoribosyltransferase (NNDMBRT), EC 2.4.2.21
   5,6-Dimethylbenzimidazole + Nicotinate D-ribonucleotide => N1-(5-Phospho-alpha-D-ribosyl)-5,6-dimethylbenzimidazole + H+ + Nicotinate  (cytoplasm)

8. NAPRTase (NAPRT), EC 2.4.2.11
   H+ + Nicotinate + 5-Phospho-alpha-D-ribose 1-diphosphate => Nicotinate D-ribonucleotide + Diphosphate  (cytoplasm)

9. nucleotide phosphatase (NP1_r), EC 2.4.2.1
   H+ + Nicotinate + alpha-D-Ribose 1-phosphate <=> Nicotinate D-ribonucleoside + phosphate  (cytoplasm)
   Genes: N198_RS17075 or WP_015643851.1

10. NAD diphosphatase (NADDP), EC 3.6.1.22, 3.6.1.9
   H2O + NAD+ => AMP + 2 H+ + NMN  (cytoplasm)
   Genes: WP_015644176.1

11. nicotinamide-nucleotide adenylyltransferase (NMNAT), EC 2.7.7.1, 2.7.7.18
   ATP + H+ + NMN => NAD+ + Diphosphate  (cytoplasm)
   Genes: N198_RS14985

12. NMN phosphatase (NMNPH), EC 3.1.3.2
   ADP + H+ + NMN => ATP + N-Ribosylnicotinamide  (cytoplasm)
   Genes: N198_RS10235

13. Purine-Nucleoside Phosphorylase (PNP), EC 2.4.2.-, 2.4.2.1
   phosphate + N-Ribosylnicotinamide <=> H+ + Nicotinamide + alpha-D-Ribose 1-phosphate  (cytoplasm)
   Genes: N198_RS17075 or WP_015643851.1

14. NAD Kinase (NADK), EC 2.7.1.23
   ATP + NAD+ => ADP + H+ + NADP+  (cytoplasm)
   Genes: N198_RS15995

15. NAD kinase (dTTP) (NADK2), EC 2.7.1.23
   dTTP + NAD+ => dTDP + H+ + NADP+  (cytoplasm)
   Genes: N198_RS15995